# Two-component system - Campylobacter subantarcticus LMG 24377
KEGG pathway csf02020
Organism: Campylobacter subantarcticus LMG 24377 (Prokaryotes > Bacteria > Campylobacterota > Campylobacter)
Derived from the reference map by orthology, which does not show that the pathway is active here.
Class: Environmental Information Processing > Signal transduction

[Interactions and regulation (reference wiring, genes placed by orthology)]
CSUB8523_0132 [ciaR] induces expression of CSUB8523_0132 [ciaR].
The complex of cheA + CSUB8523_0147 [mcp] group (CSUB8523_0147 [mcp], CSUB8523_1858 [mcp], CSUB8523_1859 [mcp], CSUB8523_0567 [mcp], CSUB8523_1396 [mcp], CSUB8523_1609 [mcp], CSUB8523_0091 [mcp], CSUB8523_1679 [mcp]) + cheW activates cheY, cheB' and cheV by phosphorylation.
cheB' inhibits CSUB8523_0147 [mcp] group by demethylation.
cheR activates CSUB8523_0147 [mcp] group by methylation.

[Genes]
pstS (CSUB8523_0944): phosphate ABC transporter, periplasmic phosphate-binding protein [K02040]
htrA (CSUB8523_0917): periplasmic heat shock serine protease HtrA, Do family [K04771; EC 3.4.21.107]
flaA (CSUB8523_0167): flagellin [K02406]
flaB (CSUB8523_0168): flagellin [K02406]
flaC (CSUB8523_0591): flagellin [K02406]
fliA (CSUB8523_0239): RNA polymerase sigma factor for flagellar operon, sigmaF [K02405]
motA (CSUB8523_1618): flagellar motor protein [K02556]
dnaA (CSUB8523_0001): chromosomal replication initiator protein [K02313]
CSUB8523_0132: two-component system response regulator [K14983]
dcuB (CSUB8523_0585): anaerobic C4-dicarboxylate transporter [K07792]
csrA (CSUB8523_1329): carbon storage regulator [K03563]
CSUB8523_0444: hypothetical protein, possible nucleotidyltransferase [K00990; EC 2.7.7.59]
glnA (CSUB8523_1277): glutamine synthetase [K01915; EC 6.3.1.2]
rpoN (CSUB8523_0888): RNA polymerase sigma54 factor [K03092]
hydC (CSUB8523_0850): [NiFe] hydrogenase, cytochrome b subunit [K03620]
cheR (CSUB8523_0819): MCP protein methyltransferase [K00575; EC 2.1.1.80]
CSUB8523_0147: Cache1 sensor-containing MCP-domain signal transduction protein [K03406]
CSUB8523_1858: Cache1 sensor-containing MCP-domain signal transduction protein [K03406]
CSUB8523_1859: Cache1 sensor-containing MCP-domain signal transduction protein [K03406]
CSUB8523_0567: MCP-domain signal transduction protein (DUF3365 domain) [K03406]
CSUB8523_1396: Cache1 sensor-containing MCP-domain signal transduction protein [K03406]
CSUB8523_1609: Cache1 sensor-containing MCP-domain signal transduction protein [K03406]
CSUB8523_0091: MCP-domain signal transduction protein [K03406]
CSUB8523_1679: Cache1 sensor-containing MCP-domain signal transduction protein [K03406]
cheW (CSUB8523_1646): purine-binding chemotaxis protein CheW [K03408]
cheA (CSUB8523_1647): chemotaxis sensory histidine kinase [K03407; EC 2.7.13.3]
cheY (CSUB8523_1542): chemotaxis regulatory protein [K03413]
cheB' (CSUB8523_0818): MCP protein-glutamate methylesterase [K03412; EC 3.1.1.61, 3.5.1.44]
cheV (CSUB8523_1648): chemotaxis signal transduction protein CheV [K03415]
petA (CSUB8523_1368): ubiquinol cytochrome c oxidoreductase, 2Fe-2S subunit [K00411; EC 7.1.1.8]
petB (CSUB8523_1367): ubiquinol cytochrome c oxidoreductase, cytochrome b subunit [K00412]
petC (CSUB8523_1366): ubiquinol cytochrome c oxidoreductase, cytochrome c subunit [K00413]
cyf (CSUB8523_0495): cytochrome c553 [K08738]
ccoN (CSUB8523_0391): cytochrome c oxidase, cbb3-type, subunit I [K00404; EC 7.1.1.9]
ccoO (CSUB8523_0392): cytochrome c oxidase, cbb3-type, subunit II [K00405]
ccoQ (CSUB8523_0393): cytochrome c oxidase, cbb3-type, subunit IV [K00407]
ccoP (CSUB8523_0394): cytochrome c oxidase, cbb3-type, subunit III [K00406]
CSUB8523_1395: low molecular weight protein-tyrosine-phosphatase [K25307; EC 3.1.3.48]
